A KEGG organism pathway
Organism: Acidithiobacillus caldus SM-1 (Prokaryotes > Bacteria > other Pseudomonadota > Acidithiobacillus)
Derived from the reference map by orthology, which does not show that the pathway is active here.

Genes
- Atc_1459: flagellar basal body P-ring formation protein FlgA [K02386]
- Atc_1460: flagellar basal-body rod protein FlgB [K02387]
- Atc_1461: flagellar basal-body rod protein FlgC [K02388]
- Atc_1462: flagellar basal-body rod modification protein FlgD [K02389]
- Atc_1463: flagellar hook protein FlgE [K02390]
- Atc_1464: flagellar basal-body rod protein FlgF [K02391]
- Atc_1465: flagellar basal-body rod protein FlgG [K02392]
- Atc_1466: flagellar L-ring protein FlgH [K02393]
- Atc_1467: flagellar P-ring protein FlgI [K02394]
- Atc_1468: peptidoglycan hydrolase FlgJ [K02395]
- Atc_1470: flagellar hook-associated protein 1 [K02396]
- Atc_1471: flagellar hook-associated protein 3 FlgL [K02397]
- Atc_1458: negative regulator of flagellin synthesis FlgM [K02398]
- Atc_1497: flagellar biosynthesis protein FlhA [K02400]
- Atc_1496: flagellar biosynthesis protein FlhB [K02401]
- Atc_1500: RNA polymerase sigma factor FliA [K02405]
- Atc_1475: flagellin [K02406]
- Atc_1477: flagellar hook-associated protein 2 [K02407]
- Atc_1483: flagellar hook-basal body complex protein FliE [K02408]
- Atc_1484: flagellar M-ring protein FliF [K02409]
- Atc_1485: flagellar motor switch protein FliG [K02410]
- Atc_1486: flagellar assembly protein FliH [K02411]
- Atc_1487: Flagellum-specific ATP synthase FliI [K02412; EC 7.4.2.8]
- Atc_1488: flagellar protein FliJ [K02413]
- Atc_1489: flagellar hook-length control protein FliK [K02414]
- Atc_1555: flagellar protein FliL [K02415]
- Atc_1490: flagellar motor switch protein FliM [K02416]
- Atc_1491: flagellar motor switch protein FliN [K02417]
- Atc_1492: flagellar protein FliO/FliZ [K02418]
- Atc_1493: flagellar biosynthesis protein FliP [K02419]
- Atc_1494: flagellar biosynthesis protein FliQ [K02420]
- Atc_1495: flagellar biosynthesis protein FliR [K02421]
- Atc_1478: flagellar secretion chaperone FliS [K02422]
- Atc_1501: Flagellar motor rotation protein MotA [K02556]
- Atc_1556: Flagellar motor rotation protein MotA [K02556]
- Atc_1453: Flagellar motor rotation protein MotB [K02557]
- Atc_1557: Flagellar motor rotation protein MotB [K02557]
- Atc_2261: RNA polymerase primary sigma factor [K03086]
- Atc_0372: RNA polymerase sigma-54 factor [K03092]
- Atc_1480: sigma-54 dependent transcriptional regulator, flagellar regulatory protein [K10941]
- Atc_1482: two-component system, response regulator FlrC [K10943]

Name of this pathway: Flagellar assembly - Acidithiobacillus caldus SM-1
KEGG pathway acu02040
Class: Cellular Processes > Cell motility
